Inositol phosphate metabolism in Alicycliphilus denitrificans K601
Subsystem of KBase model GCF_000204645.1, a genome-scale metabolic model of Alicycliphilus denitrificans K601. It holds 3 reactions and 2 genes.
The model file names no subsystems; reactions are grouped by the subsystem or pathway that their identifiers have in BiGG, VMH, KEGG or MetaCyc, so a group may be only a fragment of its pathway.

- H2O + Inositol 1-phosphate → Phosphate + L-Inositol in the cytosol. 1D-myo-Inositol 1-phosphate phosphohydrolase (EC 3.1.3.25), encoded by ALIDE2_RS18660.
- 5-Deoxy glucuronic acid ⇌ DKH in the cytosol. 5-Deoxy-glucuranate isomerase (EC 5.3.1.-), encoded by ALIDE2_RS14465.
- H2O + Inositol 4-phosphate → Phosphate + L-Inositol in the cytosol. 1D-myo-Inositol 4-phosphate phosphohydrolase (EC 3.1.3.25), encoded by ALIDE2_RS18660.